One subsystem of SRR9220455.asm1 (Gibbons-Lab/2021_microbiome_course_data), a genome-scale metabolic model of an organism or community that the file does not name: 5 reactions and 11 genes.
The model file names no subsystems; reactions are grouped by the subsystem or pathway that their identifiers have in BiGG, VMH, KEGG or MetaCyc, so a group may be only a fragment of its pathway.

1. 2-dehydro-3-deoxy-phosphogluconate aldolase, EC 4.1.3.16, 4.1.3.42
   4 Hydroxy 2 oxoglutarate ⇌ Glyoxylate + Pyruvate  (cytosol)
   Genes: k141_28_119 or k141_79_63

2. Glyoxylate oxidase
   Glyoxylate + H2O + NAD+ → 2 H+ + NADH + Oxalate  (cytosol)
   Genes: k141_109_29

3. Glycolate oxidase, EC 1.1.3.15
   Glycolate + O2 → Glyoxylate + Hydrogen peroxide  (cytosol)
   Genes: k141_65_149 or (k141_65_150 and k141_65_151) or (k141_65_149 and k141_65_150 and k141_65_151)

4. (3R)-3-Hydroxybutanoyl-CoA hydro-lyase, EC 4.2.1.55
   (R)-3-Hydroxybutyryl-CoA ⇌ Crotonoyl-CoA + H2O  (cytosol)
   Genes: k141_89_212 or k141_89_252 or k141_89_253

5. Tartronate semialdehyde reductase (NADP)
   2-Hydroxy-3-oxopropanoate + H+ + NADPH → (R)-Glycerate + NADP+  (cytosol)
   Genes: k141_122_37 or k141_65_7

Subsystem: Glyoxylate and dicarboxylate metabolism